AGORA2 Streptococcus sobrinus TCI 28: Tetrahydrobiopterin metabolism
Organism: Streptococcus sobrinus TCI 28
3 reactions and 2 genes.

reaction | equation | compartment | EC | gene rule | PMID
6, 7-Dihydropteridine Reductase | 6,7-dihydrobiopterin + proton + Nicotinamide adenine dinucleotide - reduced => Nicotinamide adenine dinucleotide + 5,6,7,8-tetrahydrobiopterin | cytosol | 1.5.1.34 | K11_RS0105575 | -
GTP Cyclohydrolase I | GTP + Water => 7,8-dihydroneopterin 3-triphosphate(4-) + Formate + proton | cytosol | 3.5.4.16 | K11_RS0100415 | -
NADPH:6, 7-Dihydropteridine Oxidoreductase Ec:1.5.1.34 | 6,7-dihydrobiopterin + proton + Nicotinamide adenine dinucleotide phosphate - reduced => Nicotinamide adenine dinucleotide phosphate + 5,6,7,8-tetrahydrobiopterin | cytosol | - | K11_RS0105575 | -